One subsystem of bin2.mdl (vicru93/Community-scale-metabolic-modelling-in-AD), a genome-scale metabolic model of an organism or community that the file does not name: 13 reactions and 13 genes.
The model file names no subsystems; reactions are grouped by the subsystem or pathway that their identifiers have in BiGG, VMH, KEGG or MetaCyc, so a group may be only a fragment of its pathway.

1. dimethyallyl diphosphate:NADP+ oxidoreductase, EC 1.17.1.2
   NADPH + H+ + 1-Hydroxy-2-methyl-2-butenyl 4-diphosphate => H2O + NADP + DMAPP  (cytosol)
   Genes: bin2.fa_assembly.RAST.CDS.1451 and bin2.fa_assembly.RAST.CDS.1451_mRNA

2. Dimethylallyl-diphosphate:isopentenyl-diphosphate, EC 2.5.1.1
   Isopentenyldiphosphate + DMAPP => Geranyldiphosphate + PPi + H+  (cytosol)

3. Geranyl-diphosphate:isopentenyl-diphosphate geranyltrans-transferase, EC 2.5.1.10
   Isopentenyldiphosphate + Geranyldiphosphate => PPi + H+ + Farnesyldiphosphate  (cytosol)

4. (2E,6E)-farnesyl-diphosphate:isopentenyl-diphosphate farnesyltranstransferase (adding 4 isopentenyl units), EC 2.5.1.30
   4 Isopentenyldiphosphate + Farnesyldiphosphate => 4 PPi + 4 H+ + all-trans-Heptaprenyl diphosphate  (cytosol)
   Genes: bin2.fa_assembly.RAST.CDS.1892

5. 1-Deoxy-D-xylulose-5-phosphate isomeroreductase, EC 1.1.1.267
   NADP + 2-C-methyl-D-erythritol4-phosphate <=> NADPH + H+ + 1-deoxy-D-xylulose5-phosphate  (cytosol)
   Genes: bin2.fa_assembly.RAST.CDS.82_mRNA and bin2.fa_assembly.RAST.CDS.82

6. (R)-Mevalonate:NADP+ oxidoreductase (CoA acylating), EC 1.1.1.34
   2 NADPH + 2 H+ + HMG-CoA => 2 NADP + CoA + Mevalonic acid  (cytosol)
   Genes: bin2.fa_assembly.RAST.CDS.1316_mRNA and bin2.fa_assembly.RAST.CDS.1316

7. 1-hydroxy-2-methyl-2-(E)-butenyl 4-diphosphate reductase (dmpp), EC 1.17.1.2
   NADH + H+ + 1-Hydroxy-2-methyl-2-butenyl 4-diphosphate => H2O + NAD + DMAPP  (cytosol)
   Genes: bin2.fa_assembly.RAST.CDS.1451 and bin2.fa_assembly.RAST.CDS.1451_mRNA

8. isopentenyl-diphosphate:NAD+ oxidoreductase, EC 1.17.1.2
   NADH + H+ + 1-Hydroxy-2-methyl-2-butenyl 4-diphosphate => H2O + NAD + Isopentenyldiphosphate  (cytosol)
   Genes: bin2.fa_assembly.RAST.CDS.1451 and bin2.fa_assembly.RAST.CDS.1451_mRNA

9. PPTT, EC 2.5.1.33, 2.5.1.-
   Isopentenyldiphosphate + pendp => PPi + H+ + all-trans-Hexaprenyl diphosphate  (cytosol)
   Genes: bin2.fa_assembly.RAST.CDS.1892

10. CTP: 2-C-Methyl-D-erythritol 4-phosphate cytidylyltransferase, EC 2.7.7.60
   CTP + 2-C-methyl-D-erythritol4-phosphate => PPi + 4--cytidine5-diphospho-2-C-methyl-D-erythritol  (cytosol)
   Genes: bin2.fa_assembly.RAST.CDS.610 and bin2.fa_assembly.RAST.CDS.610_mRNA

11. ATP:4-(Cytidine 5'-diphospho)-2-C-methyl-D-erythritol 2-phosphotransferase, EC 2.7.1.148
   ATP + 4--cytidine5-diphospho-2-C-methyl-D-erythritol => ADP + H+ + 2-phospho-4--cytidine5-diphospho-2-C-methyl-D-erythritol  (cytosol)
   Genes: bin2.fa_assembly.RAST.CDS.1621_mRNA and bin2.fa_assembly.RAST.CDS.1621

12. 2-Phospho-4-(cytidine 5'-diphospho)-2-C-methyl-D-erythritol CMP-lyase (cyclizing), EC 4.6.1.12
   2-phospho-4--cytidine5-diphospho-2-C-methyl-D-erythritol <=> CMP + 2-C-methyl-D-erythritol2-4-cyclodiphosphate  (cytosol)
   Genes: bin2.fa_assembly.RAST.CDS.609 and bin2.fa_assembly.RAST.CDS.609_mRNA

13. isopentenyl-diphosphate:NAD(P)+ oxidoreductase, EC 1.17.1.2
   NADPH + H+ + 1-Hydroxy-2-methyl-2-butenyl 4-diphosphate => H2O + NADP + Isopentenyldiphosphate  (cytosol)
   Genes: bin2.fa_assembly.RAST.CDS.1451 and bin2.fa_assembly.RAST.CDS.1451_mRNA

Subsystem: Terpenoid backbone biosynthesis